SRR9274652.asm1 (Gibbons-Lab/2021_microbiome_course_data): Nitrogen metabolism
Organism: an organism or community that the file does not name
6 reactions and 5 genes.
The model file names no subsystems; reactions are grouped by the subsystem or pathway that their identifiers have in BiGG, VMH, KEGG or MetaCyc, so a group may be only a fragment of its pathway.

reaction | equation | compartment | EC | gene rule | PMID
ALLTN: Allantoinase | Allantoin + H2O -> Allantoate + H+ | cytosol | 3.5.2.5 | k141_29_173 or k141_4_11 | -
H2CO3D: Carboxylic acid dissociation | CO2 + H2O <-> Carbonic acid | cytosol | - | k141_27_134 | -
NTRIR3pp: Nitrite Reductase (Ubiquinole-8, periplasm) | 2 H+ [periplasm] + Nitrite [periplasm] + 3 Ubiquinol-8 [cytosol] -> 2 H2O [periplasm] + Ammonium [periplasm] + 3 Ubiquinone-8 [cytosol] | several | - | - | -
UGLYCH: Ureidoglycolate hydrolase | H2O + 2 H+ + (-)-Ureidoglycolate -> CO2 + Glyoxylate + 2 Ammonium | cytosol | 3.5.1.116, 3.5.3.19 | - | -
GDH1: Glutamate dehydrogenase (NAD) | L-Glutamate + H2O + Nicotinamide adenine dinucleotide <-> 2-Oxoglutarate + 2 H+ + Nicotinamide adenine dinucleotide - reduced + Ammonia | cytosol | 1.4.1.2, 1.4.1.3, 1.4.1.4 | k141_27_138 | -
GLMS_syn: L-glutamate ferredoxin oxidoreductase | 2-Oxoglutarate + 2 Reduced ferredoxin + L-Glutamine + 2 H+ -> 2 Oxidized ferredoxin + 2 L-Glutamate | cytosol | 1.4.7.1 | k141_29_160 | -

Genes: k141_29_173, k141_4_11, k141_27_138, k141_29_160, k141_27_134